AGORA2 Staphylococcus aureus subsp aureus ATCC 51811: Glycerophospholipid metabolism (part 1 of 2)
Organism: Staphylococcus aureus subsp aureus ATCC 51811
160 reactions and 22 genes.

1. 14-methyl-hexa-decanoyl-ACP[acyl-carrier-protein] transferase (AIHPDCOATA), EC 2.3.1.180
   14-methyl-hexa-decanoyl-ACP + CoA ⇌ acyl carrier protein + fa12coa,Anteiso-C17:0 CoA Anteisoheptadecanoyl-CoA  (cytosol)
   Genes: HMPREF0782_RS07450

2. 2-methylbutanoyl-CoA[acyl-carrier-protein] transferase (2MBCOATA), EC 2.3.1.180
   2-methylbutanoyl-CoA(4-) + acyl carrier protein ⇌ 2-methylbutanoyl-ACP,2-methylbutyryl-ACP + CoA  (cytosol)
   Genes: HMPREF0782_RS07450

3. 12-methyl-tetra-decanoyl-ACP[acyl-carrier-protein] transferase (AIPDCOATA), EC 2.3.1.180
   12-methyl-tetra-decanoyl-ACP + CoA ⇌ acyl carrier protein + fa4coa,Anteiso-C15:0 CoA Anteisopentadecanoyl-CoA  (cytosol)
   Genes: HMPREF0782_RS07450

4. 2-methylpropionyl-CoA[acyl-carrier-protein] transferase (IBCOATA), EC 2.3.1.180
   acyl carrier protein + isobutyryl-CoA(4-) ⇌ 2-methylpropionyl-ACP,isobutyryl-ACP + CoA  (cytosol)
   Genes: HMPREF0782_RS07450

5. 14-methyl-pentadecanoyl-ACP[acyl-carrier-protein] transferase (IHDCOATA), EC 2.3.1.180
   14-methyl-pentadecanoyl-ACP + CoA ⇌ acyl carrier protein + fa6coa,Iso-C16:0 CoA Isohexadecanoyl-CoA  (cytosol)
   Genes: HMPREF0782_RS07450

6. 15-methyl-hexa-decanoyl-ACP[acyl-carrier-protein] transferase (IHPDCOATA), EC 2.3.1.180
   15-methyl-hexa-decanoyl-ACP + CoA ⇌ acyl carrier protein + fa11coa, Iso-C17:0 CoA Isoheptadecanoyl-CoA  (cytosol)
   Genes: HMPREF0782_RS07450

7. 13-methyl-tetra-decanoyl-ACP[acyl-carrier-protein] transferase (IPDCOATA), EC 2.3.1.180
   13-methyl-tetra-decanoyl-ACP + CoA ⇌ acyl carrier protein + fa3coa,Iso-C15:0 CoA Isopentadecanoyl-CoA  (cytosol)
   Genes: HMPREF0782_RS07450

8. 12-methyl-tridecanoyl-ACP[acyl-carrier-protein] transferase (ITDCOATA), EC 2.3.1.180
   12-methyl-tridecanoyl-ACP + CoA ⇌ acyl carrier protein + fa1coa,Iso-C14:0 CoA Isotetradecanoyl-CoA  (cytosol)
   Genes: HMPREF0782_RS07450

9. 3-methylbutanoyl-CoA[acyl-carrier-protein] transferase (IVCOATA), EC 2.3.1.180
   acyl carrier protein + Isovaleryl-CoA ⇌ 3-methylbutanoyl-ACP,isovaleryl-ACP + CoA  (cytosol)
   Genes: HMPREF0782_RS07450

10. hexadecanoyl-ACP[acyl-carrier-protein] transferase (PMTCOATA), EC 2.3.1.180
   CoA + Palmitoyl-ACP (n-C16:0ACP) ⇌ acyl carrier protein + Palmitoyl-CoA (n-C16:0CoA)  (cytosol)
   Genes: HMPREF0782_RS07450

11. stearyl-ACP[acyl-carrier-protein] transferase (STCOATA), EC 2.3.1.180
   CoA + Octadecanoyl-ACP (n-C18:0ACP) ⇌ acyl carrier protein + Stearoyl-CoA (n-C18:0CoA)  (cytosol)
   Genes: HMPREF0782_RS07450

12. tetradecanoyl-ACP[acyl-carrier-protein] transferase (TDCOATA), EC 2.3.1.180
   CoA + Myristoyl-ACP (n-C14:0ACP) ⇌ acyl carrier protein + Tetradecanoyl-CoA (n-C14:0CoA)  (cytosol)
   Genes: HMPREF0782_RS07450

13. myristoyl-1-acylglycerol-3-phosphate O-acyltransferase (ACOAAGPAT140), EC 2.3.1.51
   1-tetradecanoyl-sn-glycerol 3-phosphate + Tetradecanoyl-CoA (n-C14:0CoA) → CoA + 1,2-ditetradecanoyl-sn-glycerol 3-phosphate  (cytosol)
   Genes: HMPREF0782_RS04780

14. CDP-diacylglycerol synthetase (n-C14:0) (DASYN140), EC 2.7.7.41
   CTP + H+ + 1,2-ditetradecanoyl-sn-glycerol 3-phosphate → CDP-1,2-ditetradecanoylglycerol + Diphosphate  (cytosol)
   Genes: HMPREF0782_RS07290

15. Phosphatidylglycerol synthase (n-C14:0) (PGSA140), EC 2.7.8.5
   CDP-1,2-ditetradecanoylglycerol + Glycerol 3-phosphate → CMP + H+ + Phosphatidylglycerophosphate (ditetradecanoyl, n-C14:0)  (cytosol)
   Genes: HMPREF0782_RS07185

16. stearoyl-1-acylglycerol-3-phosphate O-acyltransferase (ACOAAGPAT180), EC 2.3.1.51
   1-octadecanoyl-sn-glycerol 3-phosphate + Stearoyl-CoA (n-C18:0CoA) → CoA + 1,2-dioctadecanoyl-sn-glycerol 3-phosphate  (cytosol)
   Genes: HMPREF0782_RS04780

17. CDP-diacylglycerol synthetase (n-C18:0) (DASYN180), EC 2.7.7.41
   CTP + H+ + 1,2-dioctadecanoyl-sn-glycerol 3-phosphate → CDP-1,2-dioctadecanoylglycerol + Diphosphate  (cytosol)
   Genes: HMPREF0782_RS07290

18. Phosphatidylglycerol synthase (n-C18:0) (PGSA180), EC 2.7.8.5
   CDP-1,2-dioctadecanoylglycerol + Glycerol 3-phosphate → CMP + H+ + Phosphatidylglycerophosphate (dioctadecanoyl, n-C18:0)  (cytosol)
   Genes: HMPREF0782_RS07185

19. phosphatidylglycerol phosphate phosphatase (n-C18:0) (PGPP180), EC 3.1.3.27
   H2O + Phosphatidylglycerophosphate (dioctadecanoyl, n-C18:0) → Phosphatidylglycerol (dioctadecanoyl, n-C18:0) + phosphate  (cytosol)

20. stearoyl-cardiolipin synthase (CLPNS180), EC 2.7.8.-
   2 Phosphatidylglycerol (dioctadecanoyl, n-C18:0) ⇌ cardiolipin (tetraoctadecanoyl, n-C18:0) + Glycerol  (cytosol)
   Genes: HMPREF0782_RS07000 or HMPREF0782_RS17645 or HMPREF0782_RS17640

21. myristoyl-cardiolipin synthase (CLPNS140), EC 2.7.8.-
   2 Phosphatidylglycerol (ditetradecanoyl, n-C14:0) ⇌ cardiolipin (tetratetradecanoyl, n-C14:0) + Glycerol  (cytosol)
   Genes: HMPREF0782_RS17640 or HMPREF0782_RS17645 or HMPREF0782_RS07000

22. palmitoyl-cardiolipin synthase (CLPNS160), EC 2.7.8.-
   2 Phosphatidylglycerol (dihexadecanoyl, n-C16:0) ⇌ cardiolipin (tetrahexadecanoyl, n-C16:0) + Glycerol  (cytosol)
   Genes: HMPREF0782_RS07000 or HMPREF0782_RS17645 or HMPREF0782_RS17640

23. anteisopentadecanoyl-cardiolipin synthase (CLPNSAI15), EC 2.7.8.-
   2 Phosphatidylglycerol (12-methyl-tetradecanoyl, anteiso-C15) ⇌ cardiolipin (12-methyl-tetradecanoyl, anteiso-C15) + Glycerol  (cytosol)
   Genes: HMPREF0782_RS07000 or HMPREF0782_RS17645 or HMPREF0782_RS17640

24. anteisoheptadecanoyl-cardiolipin synthase (CLPNSAI17), EC 2.7.8.-
   2 Phosphatidylglycerol (14-methyl-hexadecanoyl, anteiso-C17) ⇌ cardiolipin (14-methyl-hexadecanoyl, anteiso-C17) + Glycerol  (cytosol)
   Genes: HMPREF0782_RS17640 or HMPREF0782_RS17645 or HMPREF0782_RS07000

25. isotetradecanoyl-cardiolipin synthase (CLPNSI14), EC 2.7.8.-
   2 Phosphatidylglycerol (12-methyltridecanoyl, iso-C14) ⇌ cardiolipin (12-methyl-tridecanoyl, iso-C14) + Glycerol  (cytosol)
   Genes: HMPREF0782_RS07000 or HMPREF0782_RS17640 or HMPREF0782_RS17645

26. isopentadecanoyl-cardiolipin synthase (CLPNSI15), EC 2.7.8.-
   2 Phosphatidylglycerol (13-methyltetradecanoyl, iso-C15) ⇌ cardiolipin (13-methyl-tetradecanoyl, iso-C15) + Glycerol  (cytosol)
   Genes: HMPREF0782_RS17645 or HMPREF0782_RS17640 or HMPREF0782_RS07000

27. isohexadecanoyl-cardiolipin synthase (CLPNSI16), EC 2.7.8.-
   2 Phosphatidylglycerol (14-methylpentadecanoyl, iso-C16) ⇌ cardiolipin (14-methyl-pentadecanoyl, iso-C16) + Glycerol  (cytosol)
   Genes: HMPREF0782_RS07000 or HMPREF0782_RS17640 or HMPREF0782_RS17645

28. isoheptadecanoyl-cardiolipin synthase (CLPNSI17), EC 2.7.8.-
   2 Phosphatidylglycerol (15-methyl-hexadecanoyl, iso-C17) ⇌ cardiolipin (15-methyl-hexadecanoyl, iso-C17) + Glycerol  (cytosol)
   Genes: HMPREF0782_RS17645 or HMPREF0782_RS17640 or HMPREF0782_RS07000

29. Glycerol Kinase (GLYK), EC 2.7.1.30
   ATP + Glycerol → ADP + Glycerol 3-phosphate + H+  (cytosol)
   Genes: HMPREF0782_RS07105

30. glycerol-3-phosphate acyltransferase (C12:0) (G3PAT120), EC 2.3.1.15
   Dodecanoyl-ACP (n-C12:0ACP) + Glycerol 3-phosphate → 1-acyl-sn-glycerol 3-phosphate(2-) + acyl carrier protein  (cytosol)
   Genes: HMPREF0782_RS07455 and HMPREF0782_RS06835

31. 1-tetradecanoyl-sn-glycerol 3-phosphate O-acyltransferase (n-C12:0) (AGPAT120), EC 2.3.1.51
   1-acyl-sn-glycerol 3-phosphate(2-) + Dodecanoyl-ACP (n-C12:0ACP) → acyl carrier protein + 1,2-didodecanoyl-sn-glycerol 3-phosphate  (cytosol)
   Genes: HMPREF0782_RS04780

32. CDP-diacylglycerol synthetase (n-C12:0) (DASYN120), EC 2.7.7.41
   CTP + H+ + 1,2-didodecanoyl-sn-glycerol 3-phosphate → CDP-1,2-didodecanoylglycerol + Diphosphate  (cytosol)
   Genes: HMPREF0782_RS07290

33. Phosphatidylglycerol synthase (n-C12:0) (PGSA120), EC 2.7.8.5
   CDP-1,2-didodecanoylglycerol + Glycerol 3-phosphate → CMP + H+ + Phosphatidylglycerophosphate (didodecanoyl, n-C12:0)  (cytosol)
   Genes: HMPREF0782_RS07185

34. Lysophospholipase L1 (2-acylglycerophosphotidate, n-C12:0) (LPLIPAL1A120), EC 3.1.1.5
   1-acyl-sn-glycerol 3-phosphate(2-) + H2O → laurate + Glycerol 3-phosphate + H+  (cytosol)
   Genes: HMPREF0782_RS07095 or HMPREF0782_RS04605

35. glycerol-3-phosphate acyltransferase (C14:0) (G3PAT140), EC 2.3.1.15
   Glycerol 3-phosphate + Myristoyl-ACP (n-C14:0ACP) → 1-tetradecanoyl-sn-glycerol 3-phosphate + acyl carrier protein  (cytosol)
   Genes: HMPREF0782_RS06835 and HMPREF0782_RS07455

36. 1-tetradecanoyl-sn-glycerol 3-phosphate O-acyltransferase (n-C14:0) (AGPAT140), EC 2.3.1.51
   1-tetradecanoyl-sn-glycerol 3-phosphate + Myristoyl-ACP (n-C14:0ACP) → acyl carrier protein + 1,2-ditetradecanoyl-sn-glycerol 3-phosphate  (cytosol)
   Genes: HMPREF0782_RS04780

37. Lysophospholipase L1 (2-acylglycerophosphotidate, n-C14:0) (LPLIPAL1A140), EC 3.1.1.5
   1-tetradecanoyl-sn-glycerol 3-phosphate + H2O → Glycerol 3-phosphate + H+ + tetradecanoate (n-C14:0)  (cytosol)
   Genes: HMPREF0782_RS07095 or HMPREF0782_RS04605

38. glycerol-3-phosphate acyltransferase (C14:1) (G3PAT141), EC 2.3.1.15
   Glycerol 3-phosphate + cis-tetradec-7-enoyl-[acyl-carrier protein] (n-C14:1) → 1-tetradec-7-enoyl-sn-glycerol 3-phosphate + acyl carrier protein  (cytosol)
   Genes: HMPREF0782_RS06835 and HMPREF0782_RS07455

39. 1-tetradec-7-enoyl-sn-glycerol 3-phosphate O-acyltransferase (n-C14:1) (AGPAT141), EC 2.3.1.51
   1-tetradec-7-enoyl-sn-glycerol 3-phosphate + cis-tetradec-7-enoyl-[acyl-carrier protein] (n-C14:1) → acyl carrier protein + 1,2-ditetradec-7-enoyl-sn-glycerol 3-phosphate  (cytosol)
   Genes: HMPREF0782_RS04780

40. CDP-diacylglycerol synthetase (n-C14:1) (DASYN141), EC 2.7.7.41
   CTP + H+ + 1,2-ditetradec-7-enoyl-sn-glycerol 3-phosphate → CDP-1,2-ditetradec-7-enoylglycerol + Diphosphate  (cytosol)
   Genes: HMPREF0782_RS07290

41. Phosphatidylglycerol synthase (n-C14:1) (PGSA141), EC 2.7.8.5
   CDP-1,2-ditetradec-7-enoylglycerol + Glycerol 3-phosphate → CMP + H+ + Phosphatidylglycerophosphate (ditetradec-7-enoyl, n-C14:1)  (cytosol)
   Genes: HMPREF0782_RS07185

42. Lysophospholipase L1 (2-acylglycerophosphotidate, n-C14:1) (LPLIPAL1A141), EC 3.1.1.5
   1-tetradec-7-enoyl-sn-glycerol 3-phosphate + H2O → Glycerol 3-phosphate + H+ + tetradecenoate (n-C14:1)  (cytosol)
   Genes: HMPREF0782_RS07095 or HMPREF0782_RS04605

43. glycerol-3-phosphate acyltransferase (C16:0) (G3PAT160), EC 2.3.1.15
   Glycerol 3-phosphate + Palmitoyl-ACP (n-C16:0ACP) → 1-hexadecanoyl-sn-glycerol 3-phosphate + acyl carrier protein  (cytosol)
   Genes: HMPREF0782_RS06835 and HMPREF0782_RS07455

44. palmitoyl-1-acylglycerol-3-phosphate O-acyltransferase (ACOAAGPAT160), EC 2.3.1.51
   1-hexadecanoyl-sn-glycerol 3-phosphate + Palmitoyl-CoA (n-C16:0CoA) → CoA + 1,2-dihexadecanoyl-sn-glycerol 3-phosphate  (cytosol)
   Genes: HMPREF0782_RS04780

45. CDP-diacylglycerol synthetase (n-C16:0) (DASYN160), EC 2.7.7.41
   CTP + H+ + 1,2-dihexadecanoyl-sn-glycerol 3-phosphate → CDP-1,2-dihexadecanoylglycerol + Diphosphate  (cytosol)
   Genes: HMPREF0782_RS07290

46. Phosphatidylglycerol synthase (n-C16:0) (PGSA160), EC 2.7.8.5
   CDP-1,2-dihexadecanoylglycerol + Glycerol 3-phosphate → CMP + H+ + Phosphatidylglycerophosphate (dihexadecanoyl, n-C16:0)  (cytosol)
   Genes: HMPREF0782_RS07185

47. 1-hexadecanoyl-sn-glycerol 3-phosphate O-acyltransferase (n-C16:0) (AGPAT160), EC 2.3.1.51
   1-hexadecanoyl-sn-glycerol 3-phosphate + Palmitoyl-ACP (n-C16:0ACP) → acyl carrier protein + 1,2-dihexadecanoyl-sn-glycerol 3-phosphate  (cytosol)
   Genes: HMPREF0782_RS04780

48. Lysophospholipase L1 (2-acylglycerophosphotidate, n-C16:0) (LPLIPAL1A160), EC 3.1.1.5
   1-hexadecanoyl-sn-glycerol 3-phosphate + H2O → Glycerol 3-phosphate + H+ + Hexadecanoate (n-C16:0)  (cytosol)
   Genes: HMPREF0782_RS04605 or HMPREF0782_RS07095

49. glycerol-3-phosphate acyltransferase (C16:1) (G3PAT161), EC 2.3.1.15
   Glycerol 3-phosphate + cis-hexadec-9-enoyl-[acyl-carrier protein] (n-C16:1) → 1-hexadec-9-enoyl-sn-glycerol 3-phosphate + acyl carrier protein  (cytosol)
   Genes: HMPREF0782_RS06835 and HMPREF0782_RS07455

50. 1-hexadec-7-enoyl-sn-glycerol 3-phosphate O-acyltransferase (n-C16:1) (AGPAT161), EC 2.3.1.51
   1-hexadec-9-enoyl-sn-glycerol 3-phosphate + cis-hexadec-9-enoyl-[acyl-carrier protein] (n-C16:1) → acyl carrier protein + 1,2-dihexadec-9-enoyl-sn-glycerol 3-phosphate  (cytosol)
   Genes: HMPREF0782_RS04780

51. CDP-diacylglycerol synthetase (n-C16:1) (DASYN161), EC 2.7.7.41
   CTP + H+ + 1,2-dihexadec-9-enoyl-sn-glycerol 3-phosphate → CDP-1,2-dihexadec-9-enoylglycerol + Diphosphate  (cytosol)
   Genes: HMPREF0782_RS07290

52. Phosphatidylglycerol synthase (n-C16:1) (PGSA161), EC 2.7.8.5
   CDP-1,2-dihexadec-9-enoylglycerol + Glycerol 3-phosphate → CMP + H+ + Phosphatidylglycerophosphate (dihexadec-9-enoyl, n-C16:1)  (cytosol)
   Genes: HMPREF0782_RS07185

53. Lysophospholipase L1 (2-acylglycerophosphotidate, n-C16:1) (LPLIPAL1A161), EC 3.1.1.5
   1-hexadec-9-enoyl-sn-glycerol 3-phosphate + H2O → Glycerol 3-phosphate + H+ + Hexadecenoate (n-C16:1)  (cytosol)
   Genes: HMPREF0782_RS04605 or HMPREF0782_RS07095

54. glycerol-3-phosphate acyltransferase (C18:0) (G3PAT180), EC 2.3.1.15
   Glycerol 3-phosphate + Octadecanoyl-ACP (n-C18:0ACP) → 1-octadecanoyl-sn-glycerol 3-phosphate + acyl carrier protein  (cytosol)
   Genes: HMPREF0782_RS06835 and HMPREF0782_RS07455

55. 1-octadecanoyl-sn-glycerol 3-phosphate O-acyltransferase (n-C18:0) (AGPAT180), EC 2.3.1.51
   1-octadecanoyl-sn-glycerol 3-phosphate + Octadecanoyl-ACP (n-C18:0ACP) → acyl carrier protein + 1,2-dioctadecanoyl-sn-glycerol 3-phosphate  (cytosol)
   Genes: HMPREF0782_RS04780

56. Phosphatidate phosphatase (n-C18:0) (PAPA180), EC 3.1.3.4
   H2O + 1,2-dioctadecanoyl-sn-glycerol 3-phosphate → 1,2-Diacyl-sn-glycerol (dioctadecanoyl, n-C18:0) + phosphate  (cytosol)

57. diacylglycerol kinase (n-C18:0) (DAGK180), EC 2.7.1.107
   1,2-Diacyl-sn-glycerol (dioctadecanoyl, n-C18:0) + ATP → ADP + H+ + 1,2-dioctadecanoyl-sn-glycerol 3-phosphate  (cytosol)
   Genes: HMPREF0782_RS05510

58. Lysophospholipase L1 (2-acylglycerophosphotidate, n-C18:0) (LPLIPAL1A180), EC 3.1.1.5
   1-octadecanoyl-sn-glycerol 3-phosphate + H2O → Glycerol 3-phosphate + H+ + octadecanoate (n-C18:0)  (cytosol)
   Genes: HMPREF0782_RS04605 or HMPREF0782_RS07095

59. glycerol-3-phosphate acyltransferase (C18:1) (G3PAT181), EC 2.3.1.15
   Glycerol 3-phosphate + cis-octadec-11-enoyl-[acyl-carrier protein] (n-C18:1) → 1-octadec-11-enoyl-sn-glycerol 3-phosphate + acyl carrier protein  (cytosol)
   Genes: HMPREF0782_RS07455 and HMPREF0782_RS06835

60. 1-octadec-7-enoyl-sn-glycerol 3-phosphate O-acyltransferase (n-C18:1) (AGPAT181), EC 2.3.1.51
   1-octadec-11-enoyl-sn-glycerol 3-phosphate + cis-octadec-11-enoyl-[acyl-carrier protein] (n-C18:1) → acyl carrier protein + 1,2-dioctadec-11-enoyl-sn-glycerol 3-phosphate  (cytosol)
   Genes: HMPREF0782_RS04780

61. CDP-diacylglycerol synthetase (n-C18:1) (DASYN181), EC 2.7.7.41
   CTP + H+ + 1,2-dioctadec-11-enoyl-sn-glycerol 3-phosphate → CDP-1,2-dioctadec-11-enoylglycerol + Diphosphate  (cytosol)
   Genes: HMPREF0782_RS07290

62. Phosphatidylglycerol synthase (n-C18:1) (PGSA181), EC 2.7.8.5
   CDP-1,2-dioctadec-11-enoylglycerol + Glycerol 3-phosphate → CMP + H+ + Phosphatidylglycerophosphate (dioctadec-11-enoyl, n-C18:1)  (cytosol)
   Genes: HMPREF0782_RS07185

63. Lysophospholipase L1 (2-acylglycerophosphotidate, n-C18:1) (LPLIPAL1A181), EC 3.1.1.5
   1-octadec-11-enoyl-sn-glycerol 3-phosphate + H2O → Glycerol 3-phosphate + H+ + octadecenoate (n-C18:1)  (cytosol)
   Genes: HMPREF0782_RS07095 or HMPREF0782_RS04605

64. anteisopentadecanoyl-glycerol-3-phosphate O-acyltransferase (G3PATAI15), EC 2.3.1.15
   fa4coa,Anteiso-C15:0 CoA Anteisopentadecanoyl-CoA + Glycerol 3-phosphate + H+ → 1-anteisopentadecanoyl-sn-glycerol 3-phosphate (12-methyl-tetradecanoyl, anteiso-C15) + CoA  (cytosol)
   Genes: HMPREF0782_RS06835 and HMPREF0782_RS07455

65. anteisopentadecanoyl-1-acylglycerol-3-phosphate O-acyltransferase (ACOAAGPATAI15), EC 2.3.1.51
   1-anteisopentadecanoyl-sn-glycerol 3-phosphate (12-methyl-tetradecanoyl, anteiso-C15) + fa4coa,Anteiso-C15:0 CoA Anteisopentadecanoyl-CoA → CoA + H+ + 1,2-dianteisopentadecanoyl-sn-glycerol 3-phosphate (12-methyl-tetradecanoyl, anteiso-C15)  (cytosol)
   Genes: HMPREF0782_RS04780

66. anteisopentadecanoyl-phosphatidate cytidylyltransferase (DASYNAI15), EC 2.7.7.41
   CTP + H+ + 1,2-dianteisopentadecanoyl-sn-glycerol 3-phosphate (12-methyl-tetradecanoyl, anteiso-C15) → CDP-1,2-dianteisopentadecanoylglycerol (12-methyl-tetradecanoyl, anteiso-C15) + Diphosphate  (cytosol)
   Genes: HMPREF0782_RS07290

67. anteisopentadecanoyl-CDPdiacylglycerolsn-glycerol-3-phosphate 3-phosphatidyltransferase (PGSAAI15), EC 2.7.8.5
   CDP-1,2-dianteisopentadecanoylglycerol (12-methyl-tetradecanoyl, anteiso-C15) + Glycerol 3-phosphate → CMP + H+ + Phosphatidylglycerophosphate (12-methyl-tetradecanoyl, anteiso-C15)  (cytosol)
   Genes: HMPREF0782_RS07185

68. anteisoheptadecanoyl-glycerol-3-phosphate O-acyltransferase (G3PATAI17), EC 2.3.1.15
   fa12coa,Anteiso-C17:0 CoA Anteisoheptadecanoyl-CoA + Glycerol 3-phosphate → 1-anteisoheptadecanoyl-sn-glycerol 3-phosphate (14-methyl-hexadecanoyl, anteiso-C17) + CoA  (cytosol)
   Genes: HMPREF0782_RS07455 and HMPREF0782_RS06835

69. anteisoheptadecanoyl-1-acylglycerol-3-phosphate O-acyltransferase (ACOAAGPATAI17), EC 2.3.1.51
   1-anteisoheptadecanoyl-sn-glycerol 3-phosphate (14-methyl-hexadecanoyl, anteiso-C17) + fa12coa,Anteiso-C17:0 CoA Anteisoheptadecanoyl-CoA → CoA + 1,2-dianteisoheptadecanoyl-sn-glycerol 3-phosphate (14-methyl-hexadecanoyl, anteiso-C17)  (cytosol)
   Genes: HMPREF0782_RS04780

70. anteisoheptadecanoyl-phosphatidate cytidylyltransferase (DASYNAI17), EC 2.7.7.41
   CTP + H+ + 1,2-dianteisoheptadecanoyl-sn-glycerol 3-phosphate (14-methyl-hexadecanoyl, anteiso-C17) → CDP-1,2-dianteisoheptadecanoylglycerol (14-methyl-hexadecanoyl, anteiso-C17) + Diphosphate  (cytosol)
   Genes: HMPREF0782_RS07290

71. anteisoheptadecanoyl-CDPdiacylglycerolsn-glycerol-3-phosphate 3-phosphatidyltransferase (PGSAAI17), EC 2.7.8.5
   CDP-1,2-dianteisoheptadecanoylglycerol (14-methyl-hexadecanoyl, anteiso-C17) + Glycerol 3-phosphate → CMP + H+ + Phosphatidylglycerophosphate (14-methyl-hexadecanoyl, anteiso-C17)  (cytosol)
   Genes: HMPREF0782_RS07185

72. anteisoheptadecanoyl-Phosphatidylglycerophosphate phosphohydrolase (PGPPAI17), EC 3.1.3.27
   H2O + Phosphatidylglycerophosphate (14-methyl-hexadecanoyl, anteiso-C17) → Phosphatidylglycerol (14-methyl-hexadecanoyl, anteiso-C17) + phosphate  (cytosol)

73. anteisoheptadecanoyl-CDPdiacylglycerol-serine O-phosphatidyltransferase (PSSAAI17), EC 2.7.8.8
   CDP-1,2-dianteisoheptadecanoylglycerol (14-methyl-hexadecanoyl, anteiso-C17) + L-serine → CMP + H+ + Phosphatidylserine (14-methyl-hexadecanoyl, anteiso-C17)  (cytosol)

74. anteisoheptadecanoyl-phosphatidylserine decarboxylase (PSDAI17), EC 4.1.1.65
   H+ + Phosphatidylserine (14-methyl-hexadecanoyl, anteiso-C17) → CO2 + Phosphatidylethanolamine (14-methyl-hexadecanoyl, anteiso-C17)  (cytosol)

75. anteisoheptadecanoyl-phosphatidic acid phosphatase (PAAI17P), EC 3.1.3.4
   H2O + 1,2-dianteisoheptadecanoyl-sn-glycerol 3-phosphate (14-methyl-hexadecanoyl, anteiso-C17) → 1,2-Dianteisoheptadecanoyl-sn-glycerol + phosphate  (cytosol)

76. anteisoheptadecanoyl-UDP-glucosyltransferase (monoglucosyl) (AIHDUDPMG)
   1,2-Dianteisoheptadecanoyl-sn-glycerol + UDPglucose ⇌ H+ + Monoglucosyl-1,2 dianteisoheptadecanoylglycerol + UDP  (cytosol)
   Genes: HMPREF0782_RS08505

77. anteisoheptadecanoyl-UDP-glucosyltransferase (diglucosyl) (AIHDUPDG)
   Monoglucosyl-1,2 dianteisoheptadecanoylglycerol + UDPglucose ⇌ Diglucosyl-1,2 dianteisoheptadecanoylglycerol + H+ + UDP  (cytosol)
   Genes: HMPREF0782_RS08505

78. anteisoheptadecanoyl-Diacylglycerol kinase (IAHDGK), EC 2.7.1.107
   1,2-Dianteisoheptadecanoyl-sn-glycerol + ATP → ADP + H+ + 1,2-dianteisoheptadecanoyl-sn-glycerol 3-phosphate (14-methyl-hexadecanoyl, anteiso-C17)  (cytosol)
   Genes: HMPREF0782_RS05510

79. isotetradecanoyl-glycerol-3-phosphate O-acyltransferase (G3PATI14), EC 2.3.1.15
   Glycerol 3-phosphate + H+ + fa1coa,Iso-C14:0 CoA Isotetradecanoyl-CoA → 1-isotetradecanoyl-sn-glycerol 3-phosphate (12-methyl-tridecanoyl, iso-C14) + CoA  (cytosol)
   Genes: HMPREF0782_RS07455 and HMPREF0782_RS06835

80. isotetradecanoyl-1-acylglycerol-3-phosphate O-acyltransferase (ACOAAGPATI14), EC 2.3.1.51
   1-isotetradecanoyl-sn-glycerol 3-phosphate (12-methyl-tridecanoyl, iso-C14) + fa1coa,Iso-C14:0 CoA Isotetradecanoyl-CoA → CoA + H+ + 1,2-diisotetradecanoyl-sn-glycerol 3-phosphate (12-methyl-tridecanoyl, iso-C14)  (cytosol)
   Genes: HMPREF0782_RS04780

81. isotetradecanoyl-phosphatidate cytidylyltransferase (DASYNI14), EC 2.7.7.41
   CTP + H+ + 1,2-diisotetradecanoyl-sn-glycerol 3-phosphate (12-methyl-tridecanoyl, iso-C14) → CDP-1,2-diisotetradecanoylglycerol (12-methyl-tridecanoyl, iso-C14) + Diphosphate  (cytosol)
   Genes: HMPREF0782_RS07290